One subsystem of 161899.3 (emmamglass/ProbioticsAndWomensHealth), a genome-scale metabolic model of Corynebacterium singulare: 7 reactions and 8 genes.
The model file names no subsystems; reactions are grouped by the subsystem or pathway that their identifiers have in BiGG, VMH, KEGG or MetaCyc, so a group may be only a fragment of its pathway.
The model names genes by KEGG entries, such as csx:CSING_11865. These are probably homologs, not this organism's own genes.

1. ATP:propanoate phosphotransferase, EC 2.7.2.1, 2.7.2.15
   Propionate + ATP <-> Propionyl phosphate + ADP  (cytosol)
   Genes: csx:CSING_11865

2. PTAALT-RXN, EC 2.3.1.-, 2.3.1.222, 2.3.1.8
   Phosphate + Propionyl-CoA <-> CoA + Propionyl phosphate  (cytosol)
   Genes: csx:CSING_11870

3. (2S,3R)-3-Hydroxybutane-1,2,3-tricarboxylate pyruvate-lyase, EC 4.1.3.30
   Methylisocitrate <-> Pyruvate + Succinate  (cytosol)
   Genes: csx:CSING_03015

4. 2-Hydroxybutyrate:NAD+ oxidoreductase, EC 1.1.1.27
   2-Hydroxybutyrate + NAD <-> NADH + H+ + 2-Oxobutyrate  (cytosol)
   Genes: csx:CSING_12550

5. 2-Oxobutanoate formate lyase, EC 2.3.1.-, 2.3.1.54
   CoA + 2-Oxobutyrate <-> Formate + Propionyl-CoA  (cytosol)
   Genes: csx:CSING_10795 or csx:CSING_10800

6. Propanoyl-Coa:Oxaloacetate C-Propanoyltransferase, EC 2.3.3.5, 4.1.3.31
   H2O + Oxaloacetate + Propionyl-CoA -> 2-Methylcitrate + CoA + H+  (cytosol)
   Genes: csx:CSING_03020

7. 2-Hydroxybutane-1,2,3-tricarboxylate hydro-lyase, EC 4.2.1.79
   2-Methylcitrate <-> cis-2-Methylaconitate + H2O  (cytosol)
   Genes: csx:CSING_03010

Subsystem: Propanoate metabolism